Oxidative Phosphorylation in an organism or community that the file does not name
Subsystem of SRR9222247.asm1 (Gibbons-Lab/2021_microbiome_course_data), a genome-scale metabolic model of an organism or community that the file does not name. It holds 20 reactions and 23 genes.
The model file names no subsystems; reactions are grouped by the subsystem or pathway that their identifiers have in BiGG, VMH, KEGG or MetaCyc, so a group may be only a fragment of its pathway.

1. ATP synthase (four protons for one ATP) (periplasm), EC 3.6.3.14
   ADP [cytosol] + 4 H+ [periplasm] + Phosphate [cytosol] <=> ATP [cytosol] + H2O [cytosol] + 3 H+ [cytosol]
   Genes: (k79_115_14 and k79_115_15) or (k79_115_13 and k79_115_14 and k79_115_15)
   MetaNetX MNXR96136

2. Calcium transport via ABC system, EC 3.6.3.8
   ATP [cytosol] + Calcium [extracellular space] + H2O [cytosol] => ADP [cytosol] + Calcium [cytosol] + H+ [cytosol] + Phosphate [cytosol]
   Genes: k79_42_37 or k79_46_113
   Rhea 18105, 18106; MetaNetX MNXR96434

3. NADH dehydrogenase (ubiquinone-8 & 3 protons) (periplasm), EC 1.6.5.3
   4 H+ [cytosol] + NADH [cytosol] + Ubiquinone-8 [cytosol] => 3 H+ [periplasm] + NAD+ [cytosol] + Ubiquinol-8 [cytosol]
   Genes: k79_64_21
   MetaNetX MNXR101864

4. NADH dehydrogenase (ubiquinone-8 )
   H+ + NADH + Ubiquinone-8 => NAD+ + Ubiquinol-8  (cytosol)
   Genes: k79_64_21 or k79_71_78 or k79_75_173 or (k79_19_84 and k79_64_21)
   Rhea 29107, 29108; MetaNetX MNXR101872

5. NAD transhydrogenase, EC 1.6.1.1, 1.6.1.2, 1.6.1.3
   NAD+ + NADPH => NADH + NADP+  (cytosol)
   Genes: k79_19_84 or k79_74_1
   Rhea 11692, 11693; KEGG R00112; MetaNetX MNXR101898

6. Polyphosphate kinase
   ATP + Phosphate => ADP + Diphosphate  (cytosol)
   Genes: k79_46_34

7. Polyphosphate kinase
   ATP + Diphosphate => ADP + Inorganic triphosphate  (cytosol)
   Genes: k79_46_34

8. Quinol monooxygenase (Ubiquinol-8)
   2 O2 + Ubiquinol-8 => 2 H+ + 2 Superoxide anion + Ubiquinone-8  (cytosol)
   Rhea 29175, 29176; MetaNetX MNXR103392

9. NAD(P) transhydrogenase (periplasm), EC 1.6.1.1
   2 H+ [periplasm] + NADH [cytosol] + NADP+ [cytosol] => 2 H+ [cytosol] + NAD+ [cytosol] + NADPH [cytosol]
   Genes: k79_74_1
   MetaNetX MNXR104805

10. Thioredoxin reductase (NADPH), EC 1.6.4.5, 1.8.1.9
   H+ + NADPH + Oxidized thioredoxin => NADP+ + Reduced thioredoxin  (cytosol)
   Genes: k79_104_9 or k79_105_20 or k79_17_41 or k79_24_19 or k79_75_166 or (k79_104_9 and k79_105_20) or (k79_105_20 and k79_75_166) or (k79_74_1 and k79_75_166) or (k79_105_20 and k79_59_23 and k79_75_166)
   KEGG R02016; MetaNetX MNXR104766

11. Cytochrome oxidase bd (menaquinol-8: 2 protons) (periplasm)
   2 H+ [cytosol] + Menaquinol 8 [cytosol] + 0.5 O2 [cytosol] => H2O [cytosol] + 2 H+ [periplasm] + Menaquinone 8 [cytosol]
   Genes: k79_19_95 and k79_19_96
   MetaNetX MNXR97032

12. NADH dehydrogenase (menaquinone-8 & 0 protons)
   H+ + Menaquinone 8 + NADH => Menaquinol 8 + NAD+  (cytosol)
   Genes: k79_64_21 or k79_75_173 or (k79_19_84 and k79_64_21) or (k79_64_21 and k79_64_22)
   Rhea 29243, 29244; MetaNetX MNXR101863

13. Nitrate reductase (Menaquinol-8)
   2 H+ [cytosol] + Menaquinol 8 [cytosol] + Nitrate [cytosol] => H2O [cytosol] + 2 H+ [extracellular space] + Menaquinone 8 [cytosol] + Nitrite [cytosol]
   Genes: k79_19_86
   Rhea 29139, 29140; MetaNetX MNXR101988

14. NADH dehydrogenase (menaquinone-8 & 3 protons) (periplasm), EC 1.6.5.3
   4 H+ [cytosol] + Menaquinone 8 [cytosol] + NADH [cytosol] => 3 H+ [periplasm] + Menaquinol 8 [cytosol] + NAD+ [cytosol]
   Genes: k79_64_21
   MetaNetX MNXR101865

15. NADPH Quinone Reductase (Menaquinone-8)
   H+ + Menaquinone 8 + NADPH => Menaquinol 8 + NADP+  (cytosol)
   Genes: k79_64_22
   Rhea 29115, 29116; MetaNetX MNXR101892

16. Nitrite Reductase (NADH), EC 1.7.1.15, 1.7.1.4
   5 H+ + 3 NADH + Nitrite => 2 H2O + 3 NAD+ + Ammonium  (cytosol)
   Genes: k79_46_54 or k79_92_16
   Rhea 24628, 24629; KEGG R00787; MetaNetX MNXR102062

17. NADH dehydrogenase (demethylmenaquinone-8 & 3 protons) (periplasm), EC 1.6.5.3
   2-Demethylmenaquinone 8 [cytosol] + 4 H+ [cytosol] + NADH [cytosol] => 2-Demethylmenaquinol 8 [cytosol] + 3 H+ [periplasm] + NAD+ [cytosol]
   Genes: k79_64_21
   MetaNetX MNXR101866

18. Tetrathionate Dehydrogenase Demethylmenaquinol 8 periplasm
   2-Demethylmenaquinol 8 [cytosol] + Tetrathionate [periplasm] => 2-Demethylmenaquinone 8 [cytosol] + 2 H+ [periplasm] + 2 Thiosulfate [periplasm]
   MetaNetX MNXR104780

19. NADH dehydrogenase (demethylmenaquinone-8 & 0 protons)
   2-Demethylmenaquinone 8 + H+ + NADH => 2-Demethylmenaquinol 8 + NAD+  (cytosol)
   Genes: k79_64_21 or k79_75_173 or (k79_19_84 and k79_64_21) or (k79_64_21 and k79_64_22)
   Rhea 30507, 30508; MetaNetX MNXR101876

20. Thiosulfate Dehydrogenase Demethylmenaquinol 8  periplasm
   2-Demethylmenaquinol 8 [cytosol] + 2 H+ [periplasm] + Thiosulfate [periplasm] => 2-Demethylmenaquinone 8 [cytosol] + Hydrogen sulfide [periplasm] + 2 H+ [cytosol] + Sulfite [periplasm]
   MetaNetX MNXR104961

Genes: k79_115_14, k79_115_15, k79_115_13, k79_42_37, k79_46_113, k79_19_95, k79_19_96, k79_64_21, k79_75_173, k79_19_84, k79_64_22, k79_71_78, k79_74_1, k79_19_86, k79_46_54, k79_92_16, k79_46_34, k79_104_9, k79_105_20, k79_17_41, k79_24_19, k79_75_166, k79_59_23